Ascorbate and aldarate metabolism in Streptococcus sanguinis SK405
Subsystem of AGORA2 Streptococcus sanguinis SK405, a genome-scale metabolic model of Streptococcus sanguinis SK405, version 2.01. It holds 3 reactions and 5 genes.

1. L-ascorbate 6-phosphate lactonase, EC 3.1.1.-
   L-ascorbate-6-phosphate + H2O → 3-keto-L-gulonate-6-phosphate + H+  (cytosol)
   Genes: HMPREF9390_RS03125
   MetaNetX MNXR68413

2. galactarate dehydratase, EC 4.2.1.42
   D-Galactarate → 5-Dehydro-4-deoxy-D-glucarate + H2O  (cytosol)
   Genes: HMPREF9390_RS08255 or HMPREF9390_RS02485 or WP_002906330.1
   MetaNetX MNXR2498

3. L-Gulono-1,4-lactone lactonohydrolase
   L-gulono-1,4-lactone + H2O ⇌ L-gulonate + H+  (cytosol)
   Genes: pth

Genes: HMPREF9390_RS03125, HMPREF9390_RS08255, HMPREF9390_RS02485, WP_002906330.1, pth